Folate biosynthesis in Sphaerochaeta pleomorpha str. Grapes
Subsystem of KBase model GCF_000236685.1, a genome-scale metabolic model of Sphaerochaeta pleomorpha str. Grapes. It holds 13 reactions and 9 genes.
The model file names no subsystems; reactions are grouped by the subsystem or pathway that their identifiers have in BiGG, VMH, KEGG or MetaCyc, so a group may be only a fragment of its pathway.

reaction | equation | compartment | EC | gene rule | PMID
rxn01257_c0: chorismate:L-glutamine aminotransferase | L-Glutamine + Chorismate <=> L-Glutamate + ADC | cytosol | 2.6.1.85 | SPIGRAPES_RS04380 | -
rxn01603_c0: 7,8-dihydropteroate:L-glutamate ligase (ADP-forming) | ATP + L-Glutamate + Dihydropteroate => ADP + Phosphate + H+ + Dihydrofolate | cytosol | 6.3.2.12, 6.3.2.17 | SPIGRAPES_RS16100 | -
rxn00689_c0: Tetrahydrofolate:L-glutamate gamma-ligase (ADP-forming) | ATP + L-Glutamate + Tetrahydrofolate => ADP + Phosphate + H+ + THF-L-glutamate | cytosol | 6.3.2.17 | SPIGRAPES_RS16100 | -
rxn03841_c0: 4-amino-4-deoxychorismate pyruvate-lyase | ADC => Pyruvate + H+ + ABEE | cytosol | 4.1.3.38 | - | -
rxn02201_c0: 2-amino-4-hydroxy-6-hydroxymethyl-7,8-dihydropteridine-diphosphate:4-aminobenzoate 2-amino-4-hydroxydihydropteridine-6-methenyltransferase | ABEE + 2-Amino-4-hydroxy-6-hydroxymethyl-7-8-dihydropteridinediphosphate => PPi + H+ + Dihydropteroate | cytosol | 2.5.1.15 | SPIGRAPES_RS04915 | -
rxn02200_c0: 2-amino-4-hydroxy-6-hydroxymethyl-7,8-dihydropteridine:4-aminobenzoate 2-amino-4-hydroxydihydropteridine-6-methenyltransferase | ABEE + 6-hydroxymethyl dihydropterin <=> H2O + Dihydropteroate | cytosol | 2.5.1.15 | SPIGRAPES_RS04915 | -
rxn00302_c0: GTP 8,9-hydrolase | H2O + GTP => Formamidopyrimidine nucleoside triphosphate | cytosol | 3.5.4.16 | SPIGRAPES_RS04905 | -
rxn03419_c0: formamidopyrimidine nucleoside triphosphate amidohydrolase | H2O + Formamidopyrimidine nucleoside triphosphate <=> Formate + H+ + 2,5-Diaminopyrimidine nucleoside triphosphate | cytosol | 3.5.4.16 | SPIGRAPES_RS04905 | -
rxn03421_c0: 2,5-Diaminopyrimidine nucleoside triphosphate mutase | 2,5-Diaminopyrimidine nucleoside triphosphate <=> 2,5-Diamino-6-(5'-triphosphoryl-3',4'-trihydroxy-2'-oxopentyl)- amino-4-oxopyrimidine | cytosol | 3.5.4.16 | SPIGRAPES_RS04905 | -
rxn03174_c0: 2-Amino-4-hydroxy-6-(erythro-1,2,3-trihydroxypropyl) dihydropteridine triphosphate hydrolase | 2,5-Diamino-6-(5'-triphosphoryl-3',4'-trihydroxy-2'-oxopentyl)- amino-4-oxopyrimidine => H2O + 7,8-Dihydroneopterin 3'-triphosphate | cytosol | 3.5.4.16 | SPIGRAPES_RS04905 | -
rxn03167_c0: 2-Amino-4-hydroxy-6-(erythro-1,2,3-trihydroxypropyl) dihydropteridine triphosphate phosphohydrolase (alkaline optimum) | 3 H2O + 7,8-Dihydroneopterin 3'-triphosphate => 3 Phosphate + 3 H+ + Dihydroneopterin | cytosol | 3.1.3.1 | (SPIGRAPES_RS09760 and SPIGRAPES_RS03680) or SPIGRAPES_RS04910 | -
rxn02504_c0: 2-amino-4-hydroxy-6-(D-erythro-1,2,3-trihydroxypropyl)-7,8-dihydropteridine glycolaldehyde-lyase | Dihydroneopterin <=> Glycolaldehyde + 6-hydroxymethyl dihydropterin | cytosol | 4.1.2.25 | SPIGRAPES_RS04920 | -
rxn02503_c0: ATP:2-amino-4-hydroxy-6-hydroxymethyl-7,8-dihydropteridine 6'-pyrophosphotransferase | ATP + 6-hydroxymethyl dihydropterin <=> AMP + H+ + 2-Amino-4-hydroxy-6-hydroxymethyl-7-8-dihydropteridinediphosphate | cytosol | 2.7.6.3 | SPIGRAPES_RS04925 | -